Cardiolipin Biosynthesis CL(i-13:0/22:0/23:0/i-24:0) (SMP0339780)

Organism: Mus musculus
Category: Metabolite Pathway / Metabolic

Summary
Cardiolipin (CL) is an important component of the inner mitochondrial membrane where it constitutes about 20% of the total lipid composition. It is essential for the optimal function of numerous enzymes that are involved in mitochondrial energy metabolism (Wikipedia). Cardiolipin biosynthesis occurs mainly in the mitochondria, but there also exists an alternative synthesis route for CDP-diacylglycerol that takes place in the endoplasmic reticulum. This second route may supplement this pathway. All membrane-localized enzymes are coloured dark green in the image. First, dihydroxyacetone phosphate (or glycerone phosphate) from glycolysis is used by the cytosolic enzyme glycerol-3-phosphate dehydrogenase [NAD(+)] to synthesize sn-glycerol 3-phosphate. Second, the mitochondrial outer membrane enzyme glycerol-3-phosphate acyltransferase esterifies an acyl-group to the sn-1 position of sn-glycerol 3-phosphate to form 1-acyl-sn-glycerol 3-phosphate (lysophosphatidic acid or LPA). Third, the enzyme 1-acyl-sn-glycerol-3-phosphate acyltransferase converts LPA into phosphatidic acid (PA or 1,2-diacyl-sn-glycerol 3-phosphate) by esterifying an acyl-group to the sn-2 position of the glycerol backbone. PA is then transferred to the inner mitochondrial membrane to continue cardiolipin synthesis. Fourth, magnesium-dependent phosphatidate cytidylyltransferase catalyzes the conversion of PA into CDP-diacylglycerol. Fifth, CDP-diacylglycerol--glycerol-3-phosphate 3-phosphatidyltransferase synthesizes phosphatidylglycerophosphate (PGP). Sixth, phosphatidylglycerophosphatase and protein-tyrosine phosphatase dephosphorylates PGP to form phosphatidylglycerol (PG). Last, cardiolipin synthase catalyzes the synthesis of cardiolipin by transferring a phosphatidyl group from a second CDP-diacylglycerol to PG. It requires a divalent metal cation cofactor.

References
PMID 3027100, PMID 3755721, PMID 3015943, PMID 1721057, PMID 16682971, PMID 16141072